Lactobacillus salivarius strain L28 (Tjmoutinho/Lactobacillus): Retinol metabolism
Organism: Ligilactobacillus salivarius
4 reactions and 4 genes.
The model file names no subsystems; reactions are grouped by the subsystem or pathway that their identifiers have in BiGG, VMH, KEGG or MetaCyc, so a group may be only a fragment of its pathway.

1. Palmitoyl-CoA:retinol O-acyltransferase, EC 2.3.1.76
   Palmitoyl-CoA + Retinol ⇌ CoA + Retinol palmitate  (cytosol)
   Genes: 1624__SBML_DOTRSBML_DOT__peg_._673

2. Acyl-CoA:retinol O-acyltransferase, EC 2.3.1.76
   Retinol + Acyl-CoA ⇌ CoA + H+ + Retinyl ester  (cytosol)
   Genes: 1624__SBML_DOTRSBML_DOT__peg_._673

3. Retinol:NAD+ oxidoreductase, EC 1.1.1.1, 1.1.1.105
   NAD + Retinol ⇌ NADH + H+ + Retinal  (cytosol)
   Genes: 1624__SBML_DOTRSBML_DOT__peg_._1 or 1624__SBML_DOTRSBML_DOT__peg_._269 or 1624__SBML_DOTRSBML_DOT__peg_._428

4. Palmitoyl-CoA:retinol O-acyltransferase, EC 2.3.1.76
   Palmitoyl-CoA + 11-cis-Retinol ⇌ CoA + 11-cis-Retinyl palmitate  (cytosol)
   Genes: 1624__SBML_DOTRSBML_DOT__peg_._673

Genes: 1624__SBML_DOTRSBML_DOT__peg_._673, 1624__SBML_DOTRSBML_DOT__peg_._1, 1624__SBML_DOTRSBML_DOT__peg_._269, 1624__SBML_DOTRSBML_DOT__peg_._428